Brevundimonas-naejangsanensis (paromita98/RECONSTRUCTION-OF-GENOME-SCALE-METABOLIC-MODEL): sphingosine and sphingosine-1-phosphate metabolism
Organism: Brevundimonas naejangsanensis
63 reactions and 12 genes.

- H2O + NADP + 2,5-Dioxopentanoate ⇌ 2 H+ + NADPH + 2-Oxoglutarate in the cytosol. 2,5-dioxopentanoate:NADP+ 5-oxidoreductase (EC 1.2.1.26), encoded by NZ_CP032707_1_1326563_1327969 or NZ_CP032707_1_1634255_1632834 or NZ_CP032707_1_2027115_2025856.
- H2O + NAD + Acetaldehyde → 2 H+ + NADH + Acetate in the cytosol. Acetaldehyde:NAD+ oxidoreductase (EC 1.2.1.5), encoded by NZ_CP032707_1_1326563_1327969 or NZ_CP032707_1_1634255_1632834 or NZ_CP032707_1_2027295_2025856.
- 2 H+ + NADH + beta-Alanine ⇌ H2O + NAD + 3-Aminopropanal in the cytosol. 3-aminopropanal:NAD+ oxidoreductase (EC 1.2.1.5), encoded by NZ_CP032707_1_1326563_1327969 or NZ_CP032707_1_1634255_1632834 or NZ_CP032707_1_2027295_2025856.
- ATP + CoA + Butyrate → PPi + H+ + AMP + Butyryl-CoA in the cytosol. Butanoate:CoA ligase (AMP-forming) (EC 6.2.1.3), no gene assigned.
- H+ + NADPH + (2E)-Hexadecenoyl-CoA → NADP + Palmitoyl-CoA in the cytosol. hexadecanoyl-CoA:NADP+ trans-2-oxidoreductase (EC 1.3.1.8), encoded by NZ_CP032707_1_2055313_2054186.
- ATP + CoA + Palmitate → PPi + H+ + AMP + Palmitoyl-CoA in the cytosol. Palmitate:CoA ligase (AMP-forming) (EC 6.2.1.3), no gene assigned.
- H2O + NAD + D-Glyceraldehyde → 2 H+ + NADH + Glycerate in the cytosol. D-Glyceraldehyde:NAD+ oxidoreductase (EC 1.2.1.3, 1.1.1.70), encoded by NZ_CP032707_1_1326563_1327969 or NZ_CP032707_1_1634255_1632834 or NZ_CP032707_1_2027295_2025856.
- H2O + NADP + 4-Aminobutanal → 2 H+ + NADPH + GABA in the cytosol. 4-Aminobutyraldehyde:NAD+ oxidoreductase (EC 1.2.1.3, 1.1.1.70), encoded by NZ_CP032707_1_1326563_1327969 or NZ_CP032707_1_1634255_1632834 or NZ_CP032707_1_2027295_2025856.
- H+ + NADPH + 2-trans-Hexadecenal → NADP + Hexadecanal in the cytosol. hexadecanal:NADP+ delta2-oxidoreductase (EC 1.3.1.27), encoded by NZ_CP032707_1_1094062_1092737 or NZ_CP032707_1_1205487_1207184 or NZ_CP032707_1_1353201_1354202 or NZ_CP032707_1_2158309_2159493 or NZ_CP032707_1_537318_536062 or NZ_CP032707_1_984374_983208.
- H2O + NAD + 4-Aminobutanal → 2 H+ + NADH + GABA in the cytosol. 4-aminobutanal:NAD+ 1-oxidoreductase (EC 1.2.1.3, 1.1.1.70), encoded by NZ_CP032707_1_1326563_1327969 or NZ_CP032707_1_1634255_1632834 or NZ_CP032707_1_2027295_2025856.
- H2O + NAD + Indoleacetaldehyde ⇌ 2 H+ + NADH + Indoleacetate in the cytosol. Indole-3-acetaldehyde:NAD+ oxidoreductase (EC 1.2.1.3, 1.1.1.70), encoded by NZ_CP032707_1_1326563_1327969 or NZ_CP032707_1_1634255_1632834 or NZ_CP032707_1_2027295_2025856.
- H2O + NAD + 2-Propyn-1-al ⇌ 2 H+ + NADH + Propynoate in the cytosol. 2-Propyn-1-al:NAD+ oxidoreductase (EC 1.2.1.3, 1.1.1.70), encoded by NZ_CP032707_1_1326563_1327969 or NZ_CP032707_1_1634255_1632834 or NZ_CP032707_1_2027295_2025856.
- 2 H2O + NAD + Glucurone → 3 H+ + NADH + D-Glucarate in the cytosol. D-Glucuronolactone:NAD+ oxidoreductase (EC 1.2.1.3, 1.1.1.70), encoded by NZ_CP032707_1_1326563_1327969 or NZ_CP032707_1_1634255_1632834 or NZ_CP032707_1_2027295_2025856.
- H2O + NAD + 4-Trimethylammoniobutanal ⇌ 2 H+ + NADH + gamma-butyrobetaine in the cytosol. 4-Trimethylammoniobutanal:NAD+ 1-oxidoreductase (EC 1.2.1.47), encoded by NZ_CP032707_1_1326563_1327969 or NZ_CP032707_1_1634273_1632831 or NZ_CP032707_1_2027115_2025856.
- H2O + NAD + Protocatechuatealdehyde ⇌ 2 H+ + NADH + Homoprotocatechuate in the cytosol. 3,4-Dihydroxyphenylacetaldehyde:NAD+ oxidoreductase (EC 1.2.1.29), encoded by NZ_CP032707_1_1326563_1327969 or NZ_CP032707_1_1634255_1632834 or NZ_CP032707_1_2027295_2025856.
- H+ + NADPH + (2E)-Octenoyl-CoA → NADP + Octanoyl-CoA in the cytosol. trans-Oct-2-enoyl-CoA reductase (EC 1.3.1.8), encoded by NZ_CP032707_1_2055313_2054186.
- H+ + NADPH + (2E)-Dodecenoyl-CoA → NADP + Lauroyl-CoA in the cytosol. trans-Dodec-2-enoyl-CoA reductase (EC 1.3.1.8), encoded by NZ_CP032707_1_2055313_2054186.
- H2O + NAD + 3-Oxo-2-methylpropanoate ⇌ 2 H+ + NADH + Methylmalonate in the cytosol. (S)-Methylmalonate semialdehyde:NAD+ oxidoreductase (EC 1.2.1.3, 1.1.1.70), encoded by NZ_CP032707_1_1326563_1327969 or NZ_CP032707_1_1634255_1632834 or NZ_CP032707_1_2027295_2025856.
- H+ + NADPH + (2E)-Tetradecenoyl-CoA → NADP + Myristoyl-CoA in the cytosol. trans-Tetradec-2-enoyl-CoA reductase (EC 1.3.1.8), encoded by NZ_CP032707_1_2055313_2054186.
- H2O + NAD + Imidazole acetaldehyde ⇌ 2 H+ + NADH + 4-Imidazoleacetate in the cytosol. Imidazole acetaldehyde:NAD+ oxidoreductase (EC 1.2.1.3, 1.1.1.70), encoded by NZ_CP032707_1_1326563_1327969 or NZ_CP032707_1_1634255_1632834 or NZ_CP032707_1_2027295_2025856.
- H2O + NAD + 3alpha,7alpha-Dihydroxy-5beta-cholestan-26-al ⇌ 2 H+ + NADH + 3alpha,7alpha-Dihydroxy-5beta-cholestanate in the cytosol. 3alpha,7alpha-Dihydroxy-5beta-cholestan-26-al:NAD+ oxidoreductase (EC 1.2.1.3, 1.1.1.70), encoded by NZ_CP032707_1_1326563_1327969 or NZ_CP032707_1_1634255_1632834 or NZ_CP032707_1_2027295_2025856.
- H+ + NADPH + (2E)-Decenoyl-CoA → NADP + Decanoyl-CoA in the cytosol. trans-Dec-2-enoyl-CoA reductase (EC 1.3.1.8), encoded by NZ_CP032707_1_2055313_2054186.
- H2O + NAD + 3,4-Dihydroxymandelaldehyde ⇌ 2 H+ + NADH + Dihydroxymandelic acid in the cytosol. 3,4-Dihydroxymandelaldehyde:NAD+ oxidoreductase (EC 1.2.1.5), encoded by NZ_CP032707_1_1326563_1327969 or NZ_CP032707_1_1634255_1632834 or NZ_CP032707_1_2027295_2025856.
- H2O + NAD + 3-Methoxy-4-hydroxyphenylglycolaldehyde ⇌ 2 H+ + NADH + Vanillylmandelic acid in the cytosol. 3-Methoxy-4-hydroxyphenylglycolaldehyde:NAD+ oxidoreductase (EC 1.2.1.5), encoded by NZ_CP032707_1_1326563_1327969 or NZ_CP032707_1_1634255_1632834 or NZ_CP032707_1_2027295_2025856.
- H2O + NAD + 5-Hydroxyindoleacetaldehyde ⇌ 2 H+ + NADH + 5-Hydroxyindoleacetate in the cytosol. 5-Hydroxyindoleacetaldehyde:NAD+ oxidoreductase (EC 1.2.1.3, 1.1.1.70), encoded by NZ_CP032707_1_1326563_1327969 or NZ_CP032707_1_1634255_1632834 or NZ_CP032707_1_2027295_2025856.
- H2O + NAD + N4-Acetylaminobutanal ⇌ 2 H+ + NADH + 4-Acetamidobutanoate in the cytosol. N4-Acetylaminobutanal:NAD+ oxidoreductase (EC 1.2.1.3, 1.1.1.70), encoded by NZ_CP032707_1_1326563_1327969 or NZ_CP032707_1_1634255_1632834 or NZ_CP032707_1_2027295_2025856.
- H2O + NAD + 2-Chloroethanal ⇌ 2 H+ + NADH + Chloroacetic acid in the cytosol. Chloroacetaldehyde:NAD+ oxidoreductase (EC 1.2.1.3, 1.1.1.70), encoded by NZ_CP032707_1_1326563_1327969 or NZ_CP032707_1_1634255_1632834 or NZ_CP032707_1_2027295_2025856.
- H2O + NAD + Perillaldehyde ⇌ 2 H+ + NADH + Perillic acid in the cytosol. Aldehyde:NAD+ oxidoreductase (EC 1.2.1.3, 1.1.1.70), encoded by NZ_CP032707_1_1326563_1327969 or NZ_CP032707_1_1634255_1632834 or NZ_CP032707_1_2027295_2025856.
- H+ + NADPH + (2E)-Hexenoyl-CoA → NADP + Hexanoyl-CoA in the cytosol. trans-Hex-2-enoyl-CoA reductase (EC 1.3.1.8), encoded by NZ_CP032707_1_2055313_2054186.
- ATP + CoA + fa1 → PPi + AMP + fa1coa in the cytosol. FACOAL140(ISO) (EC 6.2.1.3), no gene assigned.
- ATP + CoA + fa4 → PPi + AMP + fa4coa in the cytosol. FACOAL150(anteiso) (EC 6.2.1.3), no gene assigned.
- ATP + CoA + fa3 → PPi + AMP + fa3coa in the cytosol. FACOAL150(ISO) (EC 6.2.1.3), no gene assigned.
- ATP + CoA + fa6 → PPi + AMP + fa6coa in the cytosol. FACOAL160(ISO) (EC 6.2.1.3), no gene assigned.
- ATP + CoA + fa12 → PPi + AMP + fa12coa in the cytosol. FACOAL170(anteiso) (EC 6.2.1.3), no gene assigned.
- ATP + CoA + fa11 → PPi + AMP + fa11coa in the cytosol. FACOAL170(ISO) (EC 6.2.1.3), no gene assigned.
- ATP + CoA + Myristic acid → PPi + H+ + AMP + Myristoyl-CoA in the cytosol. acyl-coenzyme A ligase (EC 6.2.1.3), no gene assigned.
- ATP [cytosol] + CoA [cytosol] + H+ [extracellular space] + Decanoate [extracellular space] → PPi [cytosol] + 2 H+ [cytosol] + AMP [cytosol] + Decanoyl-CoA [cytosol]. fatty-acid-CoA ligase (decanoate transport via vectoral Co-A coupling) (EC 6.2.1.3), no gene assigned.
- ATP [cytosol] + CoA [cytosol] + H+ [extracellular space] + ddca [extracellular space] → PPi [cytosol] + 2 H+ [cytosol] + AMP [cytosol] + Lauroyl-CoA [cytosol]. fatty-acid-CoA ligase (dodecanoate transport via vectoral Co-A coupling) (EC 6.2.1.3), no gene assigned.
- ATP [cytosol] + CoA [cytosol] + H+ [extracellular space] + Myristic acid [extracellular space] → PPi [cytosol] + 2 H+ [cytosol] + AMP [cytosol] + Myristoyl-CoA [cytosol]. fatty-acid-CoA ligase (tetradecanoate transport via vectoral Co-A coupling) (EC 6.2.1.3), no gene assigned.
- ATP [cytosol] + CoA [cytosol] + H+ [extracellular space] + tetradecenoate [extracellular space] → PPi [cytosol] + H+ [cytosol] + AMP [cytosol] + Tetradecenoyl-CoA [cytosol]. fatty-acid-CoA ligase (tetradecenoate transport via vectoral Co-A coupling) (EC 6.2.1.3), no gene assigned.
- ATP [cytosol] + CoA [cytosol] + H+ [extracellular space] + Palmitate [extracellular space] → PPi [cytosol] + 2 H+ [cytosol] + AMP [cytosol] + Palmitoyl-CoA [cytosol]. fatty-acid-CoA ligase (hexadecanoate transport via vectoral Co-A coupling) (EC 6.2.1.3), no gene assigned.
- ATP [cytosol] + CoA [cytosol] + H+ [extracellular space] + hexadecenoate [extracellular space] → PPi [cytosol] + H+ [cytosol] + AMP [cytosol] + Hexadecenoyl-CoA [cytosol]. fatty-acid-CoA ligase (hexadecenoate transport via vectoral Co-A coupling) (EC 6.2.1.3), no gene assigned.
- ATP [cytosol] + CoA [cytosol] + H+ [extracellular space] + ocdca [extracellular space] → PPi [cytosol] + 2 H+ [cytosol] + AMP [cytosol] + strcoa [cytosol]. fatty-acid-CoA ligase (octadecanoate transport via vectoral Co-A coupling) (EC 6.2.1.3), no gene assigned.
- ATP [cytosol] + CoA [cytosol] + H+ [extracellular space] + octadecenoate [extracellular space] → PPi [cytosol] + H+ [cytosol] + AMP [cytosol] + Octadecenoyl-CoA [cytosol]. fatty-acid-CoA ligase (octadecenoate transport via vectoral Co-A coupling) (EC 6.2.1.3), no gene assigned.
- ATP [cytosol] + CoA [cytosol] + H+ [extracellular space] + Hexanoate [extracellular space] → PPi [cytosol] + 2 H+ [cytosol] + AMP [cytosol] + Hexanoyl-CoA [cytosol]. fatty-acid-CoA ligase (hexanoate transport via vectoral Co-A coupling) (EC 6.2.1.3), no gene assigned.
- ATP [cytosol] + CoA [cytosol] + H+ [extracellular space] + octanoate [extracellular space] → PPi [cytosol] + 2 H+ [cytosol] + AMP [cytosol] + Octanoyl-CoA [cytosol]. fatty-acid-CoA ligase (octanoate transport via vectoral Co-A coupling) (EC 6.2.1.3), no gene assigned.
- ATP + CoA + octadecynoate → PPi + AMP + Octadecynoyl-CoA in the cytosol. fatty-acid--CoA ligase (octadecynoate) (EC 6.2.1.3), no gene assigned.
- ATP + CoA + ocdca → PPi + H+ + AMP + strcoa in the cytosol. acyl-coenzyme A ligase (EC 6.2.1.3), no gene assigned.
- ATP + CoA + ddca → PPi + H+ + AMP + Lauroyl-CoA in the cytosol. acyl-coenzyme A ligase (EC 6.2.1.3), no gene assigned.
- ATP + CoA + Decanoate → PPi + H+ + AMP + Decanoyl-CoA in the cytosol. fatty-acid--CoA ligase (decanoate), peroxisomal (EC 6.2.1.3), no gene assigned.
- H2O + NAD + octanal ⇌ 2 H+ + NADH + octanoate in the cytosol. 1-octanal dehydrogenase (NAD+) (EC 1.2.1.3, 1.1.1.70), encoded by NZ_CP032707_1_1326563_1327969 or NZ_CP032707_1_1634255_1632834 or NZ_CP032707_1_2027295_2025856.
- ATP + CoA + octanoate → PPi + H+ + AMP + Octanoyl-CoA in the cytosol. octanoyl-CoA ligase (EC 6.2.1.3), no gene assigned.
- H2O + NAD + 1-Octanal ⇌ 2 H+ + NADH + octanoate in the cytosol. fatty aldehyde dehydrogenase (EC 1.2.1.3, 1.1.1.70), encoded by NZ_CP032707_1_1326563_1327969 or NZ_CP032707_1_1634255_1632834 or NZ_CP032707_1_2027295_2025856.
- ATP + CoA + Fatty acid (Iso-C16:1) ⇌ PPi + H+ + AMP + Iso-C16:1 CoA in the cytosol. fatty-acid--CoA ligase (Iso-C16:1) (EC 6.2.1.3), no gene assigned.
- ATP + CoA + Fatty acid (Anteiso-C17:1) ⇌ PPi + H+ + AMP + Anteiso-C17:1 CoA in the cytosol. fatty-acid--CoA ligase (anteiso-C17:1) (EC 6.2.1.3), no gene assigned.
- ATP + CoA + Fatty acid (Iso-C17:1) ⇌ PPi + H+ + AMP + Iso-C17:1 CoA in the cytosol. fatty-acid--CoA ligase (Iso-C17:1) (EC 6.2.1.3), no gene assigned.
- ATP + CoA + fa1 → PPi + AMP + Iso-C14:0 CoA in the cytosol. fatty-acid--CoA ligase (Iso-C14:0) (EC 6.2.1.3), no gene assigned.
- ATP + CoA + fa4 → PPi + AMP + Anteiso-C15:0 CoA in the cytosol. fatty-acid--CoA ligase (anteiso-C15:0) (EC 6.2.1.3), no gene assigned.
- ATP + CoA + fa3 → PPi + AMP + Iso-C15:0 CoA in the cytosol. fatty-acid--CoA ligase (Iso-C15:0) (EC 6.2.1.3), no gene assigned.
- ATP + CoA + fa6 → PPi + AMP + Iso-C16:0 CoA in the cytosol. fatty-acid--CoA ligase (Iso-C16:0) (EC 6.2.1.3), no gene assigned.
- ATP + CoA + fa11 → PPi + AMP + Iso-C17:0 CoA in the cytosol. fatty-acid--CoA ligase (Iso-C17:0) (EC 6.2.1.3), no gene assigned.
- ATP + CoA + Oleate → PPi + H+ + AMP + cis-octadec-9-enoyl-coa in the cytosol. acyl coa transferase (c18:1(c9)) (EC 6.2.1.3), no gene assigned.
- H2O + NAD + 3-Butyn-1-al ⇌ 2 H+ + NADH + 3-Butynoate in the cytosol. 3-Butyn-1-al:NAD+ oxidoreductase (EC 1.2.1.3, 1.1.1.70), encoded by NZ_CP032707_1_1326563_1327969 or NZ_CP032707_1_1634255_1632834 or NZ_CP032707_1_2027295_2025856.